# Selenocompound metabolism - Clostridium perfringens 13
KEGG pathway cpe00450
Organism: Clostridium perfringens 13 (Prokaryotes > Bacteria > Clostridia > Clostridium)
Genes are placed on KEGG's reference pathway by orthology. The organism may not use every step.
Class: Metabolism > Metabolism of other amino acids

## Reactions
- Hydrogen selenide => Selenophosphoric acid. ATP + Hydrogen selenide + H2O <=> AMP + Selenophosphoric acid + Orthophosphate (R03595, EC 2.7.9.3). Catalysed by selenide, water dikinase: CPE2118.
- L-Seryl-tRNA(Sec) + Selenophosphoric acid => L-Selenocysteinyl-tRNA(Sec). L-Seryl-tRNA(Sec) + Selenophosphoric acid <=> L-Selenocysteinyl-tRNA(Sec) + Orthophosphate (R08219, EC 2.9.1.1). Catalysed by L-seryl-tRNA(Ser) seleniumtransferase: CPE2117.
- L-Selenocystathionine => Selenohomocysteine. L-Selenocystathionine + H2O <=> Selenohomocysteine + Ammonia + Pyruvate (R04941, EC 4.4.1.13). Catalysed by cysteine-S-conjugate beta-lyase: CPE0176.
- L-Selenomethionine => Selenomethionyl-tRNA(Met). ATP + L-Selenomethionine + tRNA(Met) <=> AMP + Diphosphate + Selenomethionyl-tRNA(Met) (R04773, EC 6.1.1.10). Catalysed by methionyl-tRNA synthetase: CPE2523, CPE2524.
- Selenite => Hydrogen selenide. Hydrogen selenide + 3 NADP+ + 3 H2O <=> Selenite + 3 NADPH + 5 H+ (R03596, EC 1.8.1.9). Catalysed by thioredoxin reductase (NADPH): CPE0783, CPE2354, CPE2440.
- Methylselenic acid => Methaneselenol. 2 NADPH + 2 H+ + Methylselenic acid <=> 2 NADP+ + 2 H2O + Methaneselenol (R09372, EC 1.8.1.9). Catalysed by thioredoxin reductase (NADPH): CPE0783, CPE2354, CPE2440.

## Compounds on the reference map, across all species
Protein; L-Alanine; Hydrogen selenide; Dimethyl selenide; Selenophosphoric acid; L-Selenomethionine; Selenomethionyl-tRNA(Met); Selenite; Adenylyl selenate; L-Selenocysteine; Se-Methyl-L-selenocysteine; Se-Methylselenomethionine; gamma-Glutamyl-Se-methylselenocysteine; Selenate; Selenohomocysteine; L-Selenocystathionine; Methaneselenol; L-Seryl-tRNA(Sec); L-Selenocysteinyl-tRNA(Sec); O-Phosphoseryl-tRNA(Sec); Selenodiglutathione; Glutathioselenol; Trimethylselenonium; 1-Methylseleno-N-acetyl-D-galactosamine; Methylselenic acid; Methylselenopyruvate; Methylselenocysteine Se-oxide
